Citric Acid Cycle in Dermacoccus nishinomiyaensis M25
Subsystem of EMBL GEMs Dermacoccus nishinomiyaensis M25, a genome-scale metabolic model of Dermacoccus nishinomiyaensis M25. It holds 11 reactions and 13 genes.
The model file names no subsystems; reactions are grouped by the subsystem or pathway that their identifiers have in BiGG, VMH, KEGG or MetaCyc, so a group may be only a fragment of its pathway.

- CoA + S Succinyldihydrolipoamide -> Succinyl-CoA + Dihydrolipoamide in the cytosol. Oxoglutarate dehydrogenase (dihydrolipoamide S-succinyltransferase) (EC 2.3.1.61), encoded by WP_038567769.1.
- ATP + CoA + Succinate <-> ADP + Phosphate + Succinyl-CoA in the cytosol. Succinyl-CoA synthetase (ADP-forming) (EC 6.2.1.5), encoded by WP_038569090.1 and WP_038569092.1.
- Fumarate + H2O <-> L-Malate in the cytosol. Fumarase (EC 4.2.1.2), encoded by WP_038567142.1 or WP_038567213.1.
- L-Malate + NAD+ <-> H+ + NADH + Oxaloacetate in the cytosol. Malate dehydrogenase (EC 1.1.1.37), encoded by WP_038567139.1.
- Acetyl-CoA + H2O + Oxaloacetate -> Citrate + CoA + H+ in the cytosol. Citrate synthase (EC 2.3.3.3), encoded by WP_038567241.1.
- Citrate <-> Isocitrate in the cytosol. Aconitase (EC 4.2.1.3), encoded by WP_038567856.1.
- Isocitrate + NADP+ <-> 2-Oxoglutarate + CO2 + NADPH in the cytosol. Isocitrate dehydrogenase (NADP) (EC 1.1.1.42), encoded by WP_038569061.1.
- 2-Oxoglutarate + H+ -> CO2 + Succinic semialdehyde in the cytosol. 2 oxoglutarate decarboxylase (EC 4.1.1.71), encoded by WP_038567347.1 or WP_051805651.1.
- Citrate -> Acetate + Oxaloacetate in the cytosol. Citrate lyase (EC 4.1.3.6), encoded by WP_038566927.1.
- L-Malate + Ubiquinone-8 -> Oxaloacetate + Ubiquinol-8 in the cytosol. Malate dehydrogenase (ubiquinone 8 as acceptor), encoded by WP_038571117.1.
- L-Malate + Menaquinone 8 -> Menaquinol 8 + Oxaloacetate in the cytosol. Malate dehydrogenase (menaquinone 8 as acceptor), encoded by WP_038571117.1.

Genes: WP_038567856.1, WP_038567769.1, WP_038566927.1, WP_038567241.1, WP_038567142.1, WP_038567213.1, WP_038569061.1, WP_038567139.1, WP_038571117.1, WP_038567347.1, WP_051805651.1, WP_038569090.1, WP_038569092.1